Reactions with no subsystem in Scardovia wiggsiae F0424
Subsystem of EMBL GEMs Scardovia wiggsiae F0424, a genome-scale metabolic model of Scardovia wiggsiae F0424. It holds 10 reactions and 7 genes.

- Reduced FMN + NADP+ => FMN + H+ + NADPH in the cytosol. NAD(P)H-flavin oxidoreductase (EC 1.5.1.39), encoded by WP_007147535.1.
- 2-Hydroxyhepta-2-4-dienedioate <=> 2-Oxohept-3-ene-1,7-dioate in the cytosol. 2-hydroxyhepta-2,4-diene-1,7-dioate isomerase, no gene assigned.
- Acetoacetyl-CoA + Acetyl-CoA + H2O => CoA + H+ + Hydroxymethylglutaryl CoA in the cytosol. Hydroxymethylglutaryl CoA synthase (ir) (EC 2.3.3.10), encoded by WP_007147530.1.
- 2 H+ + 2 NADPH + Hydroxymethylglutaryl CoA => CoA + 2 NADP+ + R Mevalonate in the cytosol. Hydroxymethylglutaryl CoA reductase (ir) (EC 1.1.1.34), encoded by WP_007147531.1.
- Nicotinate D-ribonucleotide + Diphosphate <=> H+ + Nicotinate + 5-Phospho-alpha-D-ribose 1-diphosphate in the cytosol. Nicotinate phosphoribosyltransferase, encoded by WP_007148018.1.
- 3-Phospho-D-glyceroyl phosphate + ADP <=> 3-Phospho-D-glycerate + ATP in the cytosol. Phosphoglycerate kinase, encoded by WP_007147284.1.
- 3-Phospho-D-glycerate <=> D-Glycerate 2-phosphate in the cytosol. Phosphoglycerate mutase (EC 5.4.2.12), encoded by WP_007148173.1.
- D-Glucose 6-phosphate + H2O => D-Glucose + Phosphate in the cytosol. PPGKr (EC 3.1.3.9), encoded by WP_007147427.1.
- 2 Reduced glutathione + S-Sulfo-L-cysteine <=> L-Cysteine + Oxidized glutathione + H+ + Sulfite in the cytosol. SCYSSL, no gene assigned.
- 0.000215957 10-Formyltetrahydrofolate + 0.497466 L-Alanine + 0.000215957 S-Adenosyl-L-methionine + 0.286451 L-Arginine + 0.233442 L-Asparagine + 0.233442 L-Aspartate + 52.4155 ATP + 0.00504062 Calcium + 0.00504062 Chloride + 0.000557809 CoA + 9.68419e-05 Co2+ + 0.129292 CTP + 0.000686609 Cu2+ + 0.0886878 L-Cysteine + 0.0253397 DATP + 0.0261638 DCTP + 0.0261638 DGTP + 0.0253397 DTTP + 0.000215957 FAD + 0.00650293 Fe2+ + 0.00756142 Fe3+ + 0.254849 L-Glutamine + 0.254849 L-Glutamate + 0.59329 Glycine + 0.208303 GTP + 47.0666 H2O + 0.0917461 L-Histidine + 0.281354 L-Isoleucine + 0.189029 Potassium + 0.436303 L-Leucine + 0.332324 L-Lysine + 0.148832 L-Methionine + 0.00840103 Magnesium + 0.000215957 5,10-Methylenetetrahydrofolate + 0.000669178 Mn2+ + 9.68419e-05 Menaquinol 8 + 0.00177318 NAD+ + 0.000432883 NADP+ + 0.179414 L-Phenylalanine + 0.214074 L-Proline + 0.000215957 Pyridoxal 5'-phosphate + 0.000215957 Riboflavin + 0.208977 L-Serine + 0.004201 Sulfate + 0.000215957 5,6,7,8-Tetrahydrofolate + 0.000215957 Thiamine diphosphate + 0.245675 L-Threonine + 0.0550478 L-Tryptophan + 0.133541 L-Tyrosine + 0.0968419 Undecaprenyl-diphospho-N-acetylmuramoyl-(N-acetylglucosamine)-L-ala-D-glu-meso-2,6-diaminopimeloyl-D-ala-D-ala + 0.139553 UTP + 0.409798 L-Valine + 0.000330231 Zinc => 52.2462 ADP + 52.2462 H+ + 52.242 Phosphate + 0.749462 Diphosphate in the cytosol. Biomass reaction, no gene assigned.

Genes: WP_007147535.1, WP_007147531.1, WP_007147530.1, WP_007148018.1, WP_007147284.1, WP_007148173.1, WP_007147427.1